cyanide degradation in Serinicoccus marinus
Subsystem of Serinicoccus-marinus (paromita98/RECONSTRUCTION-OF-GENOME-SCALE-METABOLIC-MODEL), a genome-scale metabolic model of Serinicoccus marinus. It holds 3 reactions.

1. Cysteine hydrogen-sulfide-lyase (adding HCN) (rxn02041_c0), EC 4.4.1.9
   HCN + Cysteine <=> H+ + H2S + L-3-Cyanoalanine  (cytosol)
   KEGG R02846, R03524; MetaNetX MNXR107771

2. L-cysteine hydrogen-sulfide-lyase (adding HCN) (rxn02516_c0), EC 4.4.1.9
   L-Cysteine + HCN => H+ + H2S + L-3-Cyanoalanine  (cytosol)
   KEGG R02846, R03524; MetaNetX MNXR107771

3. Cysteine hydrogen-sulfide-lyase (adding HCN) (rxn15370_c0), EC 4.4.1.9
   HCN + D-Cysteine => H+ + H2S + L-3-Cyanoalanine  (cytosol)